L-cysteine biosynthesis VII (from S-sulfo-L-cysteine) in an organism or community that the file does not name
Subsystem of akk_GCF_000020225.1 (Zhangjyfree/fast-mic-manuscript), a genome-scale metabolic model of an organism or community that the file does not name. It holds 5 reactions and 3 genes.

1. acetyl-CoA:L-serine O-acetyltransferase (rxn00423_c0), EC 2.3.1.30
   Acetyl-CoA + L-Serine → CoA + O-Acetyl-L-serine  (cytosol)
   Genes: NC_010655_1_530
   KEGG R00586; MetaNetX MNXR104275

2. O3-Acetyl-L-serine acetate-lyase (adding hydrogen sulfide) (rxn02246_c0), EC 2.5.1.47
   O-Acetyl-L-serine + H2S2O3 ⇌ H+ + Acetate + S-sulfocysteine  (cytosol)
   Genes: NC_010655_1_1303 or NC_010655_1_2021
   KEGG R03132; MetaNetX MNXR95415

3. Glutathione:protein-disulfide oxidoreductase (rxn06256_c0), EC 1.8.4.2
   2 GSH + Insulin ⇌ Oxidized glutathione + Insulin dithiol  (cytosol)

4. Glutathione:protein-disulfide oxidoreductase (rxn06527_c0), EC 1.8.4.2
   Oxidized glutathione + Protein dithiol ⇌ 2 GSH + Protein disulfide  (cytosol)
   KEGG R03915; MetaNetX MNXR100445

5. glutaredoxin reductase (rxn08670_c0), EC 1.8.4.2
   2 GSH + glutaredoxin (oxidized) ⇌ Oxidized glutathione + glutaredoxin (reduced)  (cytosol)